One subsystem of I46 (AGStecher/OMM12-Resource), a genome-scale metabolic model of [Clostridium] innocuum: 4 reactions and 1 gene.

1. hydrogen-peroxide:hydrogen-peroxide oxidoreductase, EC 1.11.1.6, 1.11.1.21
   2 H2O2 => 2 H2O + O2  (cytosol)
   Genes: QQR25908_1
   KEGG R00009; MetaNetX MNXR96455

2. methanol:hydrogen-peroxide oxidoreductase, EC 1.11.1.6, 1.11.1.21
   H2O2 + Methanol => 2 H2O + Formaldehyde  (cytosol)
   Genes: QQR25908_1
   KEGG R00602; MetaNetX MNXR103159

3. Hydorogen-peroxide:hydrogen-peroxide oxidoreductase, EC 1.11.1.6
   3 O2 + 2 3-Hydroxyanthranilate => 3 H2O2 + Cinnavalininate  (cytosol)
   Genes: QQR25908_1

4. Hydorogen-peroxide:hydrogen-peroxide oxidoreductase, EC 1.11.1.6, 1.11.1.21
   4 O2 + 2 3-Hydroxyanthranilate => 2 H+ + 2 H2O2 + Cinnavalininate + 2 O2-  (cytosol)
   Genes: QQR25908_1

Subsystem: PWY2